Pentose phosphate pathway in an organism or community that the file does not name
Subsystem of SRR9205933.asm1 (Gibbons-Lab/2021_microbiome_course_data), a genome-scale metabolic model of an organism or community that the file does not name. It holds 15 reactions and 19 genes.
The model file names no subsystems; reactions are grouped by the subsystem or pathway that their identifiers have in BiGG, VMH, KEGG or MetaCyc, so a group may be only a fragment of its pathway.

1. Glucose 6-phosphate dehydrogenase, EC 1.1.1.363, 1.1.1.49
   D-Glucose 6-phosphate + NADP+ ⇌ 6-phospho-D-glucono-1,5-lactone + H+ + NADPH  (cytosol)
   Genes: k141_33_50

2. 6-phosphogluconolactonase, EC 3.1.1.31
   6-phospho-D-glucono-1,5-lactone + H2O → 6-Phospho-D-gluconate + H+  (cytosol)
   Genes: k141_13_270 or k141_13_58 or k141_33_49 or k141_33_50

3. 6-phosphogluconate dehydratase, EC 4.2.1.12
   6-Phospho-D-gluconate → 2-Dehydro-3-deoxy-D-gluconate 6-phosphate + H2O  (cytosol)
   Genes: k141_69_57

4. 2-dehydro-3-deoxy-phosphogluconate aldolase, EC 4.1.2.14, 4.1.2.55
   2-Dehydro-3-deoxy-D-gluconate 6-phosphate → Glyceraldehyde 3-phosphate + Pyruvate  (cytosol)
   Genes: k141_33_132

5. Transaldolase, EC 2.2.1.2
   Glyceraldehyde 3-phosphate + Sedoheptulose 7-phosphate ⇌ D-Erythrose 4-phosphate + D-Fructose 6-phosphate  (cytosol)
   Genes: k141_26_128

6. Sedoheptulose 1,7-bisphosphate D-glyceraldehyde-3-phosphate-lyase, EC 4.1.2.13
   Sedoheptulose 1,7-bisphosphate ⇌ Dihydroxyacetone phosphate + D-Erythrose 4-phosphate  (cytosol)
   Genes: k141_9_27

7. Transketolase, EC 2.2.1.1
   D-Erythrose 4-phosphate + D-Xylulose 5-phosphate ⇌ D-Fructose 6-phosphate + Glyceraldehyde 3-phosphate  (cytosol)
   Genes: k141_13_219 or k141_13_220 or k141_60_13 or (k141_13_219 and k141_13_220)

8. Transketolase, EC 2.2.1.1
   Alpha-D-Ribose 5-phosphate + D-Xylulose 5-phosphate ⇌ Glyceraldehyde 3-phosphate + Sedoheptulose 7-phosphate  (cytosol)
   Genes: k141_13_219 or k141_13_220 or k141_60_13 or (k141_13_219 and k141_13_220)

9. Phosphofructokinase (s7p), EC 2.7.1.11
   ATP + Sedoheptulose 7-phosphate → ADP + H+ + Sedoheptulose 1,7-bisphosphate  (cytosol)
   Genes: k141_69_69 or k141_71_134

10. Sedoheptulose-bisphosphatase, EC 3.1.3.11, 3.1.3.37
   H2O + Sedoheptulose 1,7-bisphosphate → Phosphate + Sedoheptulose 7-phosphate  (cytosol)
   Genes: k141_33_82

11. Phosphogluconate dehydrogenase, EC 1.1.1.351, 1.1.1.44
   6-Phospho-D-gluconate + NADP+ → CO2 + NADPH + D-Ribulose 5-phosphate  (cytosol)
   Genes: k141_33_51

12. Ribulose 5-phosphate 3-epimerase, EC 5.1.3.1
   D-Ribulose 5-phosphate ⇌ D-Xylulose 5-phosphate  (cytosol)
   Genes: k141_74_33

13. Ribose-5-phosphate isomerase, EC 5.3.1.6
   Alpha-D-Ribose 5-phosphate ⇌ D-Ribulose 5-phosphate  (cytosol)
   Genes: k141_60_14 or k141_69_132

14. Glucose 6 phosphate isomerase, EC 5.1.3.15, 5.3.1.9
   D-Glucose 6-phosphate ⇌ Beta D glucose 6 phosphate  (cytosol)
   Genes: k141_69_32

15. Beta-D-Glucose-6-phosphate NADP+ 1-oxoreductase, EC 1.1.1.363, 1.1.1.49
   Beta D glucose 6 phosphate + NADP+ → 6-phospho-D-glucono-1,5-lactone + H+ + NADPH  (cytosol)
   Genes: k141_33_50

Genes: k141_33_132, k141_69_57, k141_9_27, k141_33_50, k141_69_32, k141_33_51, k141_69_69, k141_71_134, k141_13_270, k141_13_58, k141_33_49, k141_74_33, k141_60_14, k141_69_132, k141_33_82, k141_26_128, k141_13_219, k141_13_220, k141_60_13